Glutathione metabolism - Clostridium sp. BNL1100
KEGG pathway clb00480
Organism: Clostridium sp. BNL1100 (Prokaryotes > Bacteria > Clostridia > Clostridium)
Derived from the reference map by orthology, which does not show that the pathway is active here.
Class: Metabolism > Metabolism of other amino acids

Reactions
  Glutathione => Glutathione disulfide. Hydrogen peroxide + 2 Glutathione <=> Glutathione disulfide + 2 H2O (R00274, EC 1.11.1.9). Catalysed by glutathione peroxidase: Clo1100_0117.
  Cys-Gly => Glycine + L-Cysteine. Cys-Gly + H2O <=> L-Cysteine + Glycine (R00899, EC 3.4.13.-). Catalysed by dipeptidase D: Clo1100_0602.
  R-S-Cysteinylglycine => S-Substituted L-cysteine + Glycine. R-S-Cysteinylglycine + H2O <=> S-Substituted L-cysteine + Glycine (R04951, EC 3.4.13.-). Catalysed by dipeptidase D: Clo1100_0602.
  NADP+ => NADPH. Isocitrate + NADP+ <=> 2-Oxoglutarate + CO2 + NADPH + H+ (R00267, EC 1.1.1.42). Catalysed by isocitrate dehydrogenase: Clo1100_0631.

Other genes on the map
  [EC:3.4.13.-]
